1359155.3 (emmamglass/Bacterial_Pathogens_GENRE_Database): Phenylalanine metabolism
Organism: Anaplasma phagocytophilum str. ApWI1
5 reactions and 5 genes.
The model file names no subsystems; reactions are grouped by the subsystem or pathway that their identifiers have in BiGG, VMH, KEGG or MetaCyc, so a group may be only a fragment of its pathway.
Identifiers like sbf:JCM31447_01380 are KEGG genes, often of other species, which seem to stand in for this genome's matching genes.

1. Caffeoyl-CoA O-methyltransferase, EC 2.1.1.104
   Caffeoyl-CoA + S-Adenosyl-L-methionine ⇌ Feruloyl-CoA + S-Adenosyl-homocysteine + H+  (cytosol)
   Genes: sbf:JCM31447_01380

2. Phenylalanine Transaminase, EC 2.6.1.1, 2.6.1.5, 2.6.1.57
   Phenylpyruvate + L-Glutamate ⇌ 2-Oxoglutarate + L-Phenylalanine  (cytosol)
   Genes: aph:APH_0660

3. Aminephen-Rxn.P, EC 1.4.3.21, 1.4.3.4, 1.4.3.6
   Phenethylamine + H2O + O2 → alpha-Tolualdehyde + NH3 + H2O2  (cytosol)
   Genes: halc:EY643_07630

4. 2-phenylacetamide amidohydrolase, EC 3.5.1.4
   2-Phenylacetamide + H2O + H+ ⇌ PACT + NH3  (cytosol)
   Genes: lagg:B0E33_10030

5. 2,3-Dehydroadipyl-Coa Hydratase, EC 4.2.1.17
   (3S)-3-Hydroxyadipyl-CoA ⇌ 5-Carboxy-2-pentenoyl-CoA + H2O  (cytosol)
   Genes: dex:HWD60_13890